E. coli iJR904 (bioasp/meneco-pp): Valine, leucine, and isoleucine metabolism
Organism: an organism or community that the file does not name
9 reactions.
The model file names no subsystems; reactions are grouped by the subsystem or pathway that their identifiers have in BiGG, VMH, KEGG or MetaCyc, so a group may be only a fragment of its pathway.

1. Dihydroxy-acid dehydratase (2,3-dihydroxy-3-methylpentanoate) (DHAD2), EC 4.2.1.9
   (R)-2,3-Dihydroxy-3-methylpentanoate => H2O + (S)-3-Methyl-2-oxopentanoate  (cytosol)

2. Isoleucine transaminase (ILETA), EC 2.6.1.42
   2-Oxoglutarate + ile-L <=> glu-L + (S)-3-Methyl-2-oxopentanoate  (cytosol)

3. Valine transaminase (VALTA), EC 2.6.1.42, 2.6.1.6
   2-Oxoglutarate + val-L <=> glu-L + 3-Methyl-2-oxobutanoate  (cytosol)

4. 2-isopropylmalate synthase (IPPS), EC 2.3.3.13
   3-Methyl-2-oxobutanoate + Acetyl-CoA + H2O => H+ + 3-Carboxy-3-hydroxy-4-methylpentanoate + CoA  (cytosol)

5. 2-isopropylmalate hydratase (IPPMIb), EC 4.2.1.33
   2-Isopropylmaleate + H2O <=> 3-Carboxy-3-hydroxy-4-methylpentanoate  (cytosol)

6. 3-isopropylmalate dehydratase (IPPMIa), EC 4.2.1.33
   3-Carboxy-2-hydroxy-4-methylpentanoate <=> 2-Isopropylmaleate + H2O  (cytosol)

7. 2-Oxo-4-methyl-3-carboxypentanoate decarboxylation (OMCDC), EC 1.1.1.85
   3-Carboxy-4-methyl-2-oxopentanoate + H+ => CO2 + 4-Methyl-2-oxopentanoate  (cytosol)

8. L-threonine deaminase (THRD_L), EC 4.3.1.19
   thr-L => Ammonium + 2-Oxobutanoate  (cytosol)

9. 2-aceto-2-hydroxybutanoate synthase (ACHBS), EC 2.2.1.6
   2-Oxobutanoate + H+ + Pyruvate => CO2 + (S)-2-Aceto-2-hydroxybutanoate  (cytosol)